Alternate Carbon Metabolism in an organism or community that the file does not name
Subsystem of SRR9274743.asm1 (Gibbons-Lab/2021_microbiome_course_data), a genome-scale metabolic model of an organism or community that the file does not name. It holds 136 reactions and 105 genes.
The model file names no subsystems; reactions are grouped by the subsystem or pathway that their identifiers have in BiGG, VMH, KEGG or MetaCyc, so a group may be only a fragment of its pathway.

1. S-Propane-1,2-diol facilitated transport
   (S)-Propane-1,2-diol [extracellular space] <=> (S)-Propane-1,2-diol [cytosol]
   Genes: k141_503_2

2. Lacaldehyde reductase (S-propane-1,2-diol forming), EC 1.1.1.77
   H+ + L-Lactaldehyde + NADH <=> (S)-Propane-1,2-diol + NAD+  (cytosol)
   Genes: k141_1770_4 or k141_857_25

3. 1,3-propanediol dehydrogenase
   3-Hydroxypropanal + H+ + NADPH <=> 1,3-Propanediol + NADP+  (cytosol)
   Genes: k141_1252_12

4. 2-dehydro-D-gluconate reductase (NADH)
   2-Dehydro-D-gluconate + H+ + NADH => D-Gluconate + NAD+  (cytosol)
   Genes: k141_14_69

5. 5-keto-D-gluconate 5-reductase
   D-Gluconate + NAD+ <=> 5-Dehydro-D-gluconate + H+ + NADH  (cytosol)
   Genes: k141_2132_9

6. 5-dehydro-D-gluconate reductase, EC 1.1.1.69
   5-Dehydro-D-gluconate + H+ + NADPH => D-Gluconate + NADP+  (cytosol)
   Genes: k141_2132_9

7. L-idonate 5-dehydrogenase, EC 1.1.1.264, 1.1.1.366
   5-Dehydro-D-gluconate + H+ + NADH <=> L-Idonate + NAD+  (cytosol)

8. 2-dehydro-D-gluconate reductase (NADPH), EC 1.1.1.215
   2-Dehydro-D-gluconate + H+ + NADPH => D-Gluconate + NADP+  (cytosol)
   Genes: k141_14_69

9. Alpha-amylase (periplasm)
   1,4-alpha-D-glucan => Maltohexaose  (periplasm)
   Genes: k141_968_37

10. N-acetylmuramate 6-phosphate hydrolase, EC 4.2.1.126
   N-acetylmuramate 6-phosphate + H2O => N-Acetyl-D-glucosamine 6-phosphate + D-Lactate  (cytosol)
   Genes: k141_559_23

11. N-acetylglucosamine-6-phosphate deacetylase, EC 3.5.1.25
   N-Acetyl-D-glucosamine 6-phosphate + H2O => Acetate + D-Glucosamine 6-phosphate  (cytosol)
   Genes: k141_1357_48 or k141_912_28

12. Glucosamine-6-phosphate deaminase, EC 3.5.99.6
   D-Glucosamine 6-phosphate + H2O => D-Fructose 6-phosphate + Ammonium  (cytosol)
   Genes: k141_912_10

13. D-fructose 6-phosphate phosphatase
   D-Fructose 6-phosphate + H2O => D-Fructose + Phosphate  (cytosol)
   Genes: k141_502_5

14. Hexokinase (D-fructose:ATP), EC 2.7.1.1, 2.7.1.4
   ATP + D-Fructose => ADP + D-Fructose 6-phosphate + H+  (cytosol)
   Genes: k141_619_49 or k141_912_6

15. Mannose-6-phosphate isomerase, EC 5.3.1.8
   D-Mannose 6-phosphate <=> D-Fructose 6-phosphate  (cytosol)
   Genes: k141_1279_2 or k141_1795_87 or k141_1982_37 or k141_911_39

16. Xylose isomerase, EC 5.3.1.5
   D-Glucose <=> D-Fructose  (cytosol)
   Genes: k141_14_117

17. N-Acetylneuraminate lyase, EC 4.1.3.3
   N-Acetylneuraminate => N-Acetyl-D-mannosamine + Pyruvate  (cytosol)
   Genes: k141_912_7

18. Methylisocitrate lyase, EC 4.1.3.30
   Methylisocitrate <=> Pyruvate + Succinate  (cytosol)

19. 3-oxoacid CoA-transferase (Succinyl-CoA: 3-methylbutanoate)
   3-Methylbutanoic acid + Succinyl-CoA <=> Isovaleryl-CoA + Succinate  (cytosol)
   Genes: k141_2132_62

20. Propanoyl-CoA: succinate CoA-transferase, EC 2.8.3.1
   Propanoyl-CoA + Succinate => Propionate (n-C3:0) + Succinyl-CoA  (cytosol)
   Genes: k141_2132_62

21. Acetate-CoA ligase (ADP-forming), EC 6.2.1.13
   ATP + CoA + Propionate (n-C3:0) => ADP + Phosphate + Propanoyl-CoA  (cytosol)
   Genes: k141_1220_3

22. 2-methylcitrate synthase, EC 2.3.3.5
   H2O + Oxaloacetate + Propanoyl-CoA => 2-Methylcitrate + CoA + H+  (cytosol)
   Genes: k141_661_45

23. 2-methylcitrate dehydratase, EC 4.2.1.79
   2-Methylcitrate => Cis-2-Methylaconitate + H2O  (cytosol)

24. 2-methylisocitrate dehydratase, EC 4.2.1.99
   Cis-2-Methylaconitate + H2O <=> Methylisocitrate  (cytosol)
   Genes: k141_661_47

25. Phosphate acetyltransferase, EC 2.3.1.222, 2.3.1.8
   Phosphate + Propanoyl-CoA => CoA + Propanoyl phosphate  (cytosol)
   Genes: k141_624_24 or k141_866_58

26. Propionate kinase, EC 2.7.2.15
   ADP + Propanoyl phosphate <=> ATP + Propionate (n-C3:0)  (cytosol)
   Genes: k141_866_59

27. Methylmalonyl-CoA mutase
   Succinyl-CoA => (S)-Methylmalonyl-CoA  (cytosol)
   Genes: k141_962_21

28. Methylmalonyl-CoA decarboxylase, EC 4.1.1.41, 4.1.1.9
   H+ + (S)-Methylmalonyl-CoA => CO2 + Propanoyl-CoA  (cytosol)
   Genes: k141_288_12

29. Methylmalonyl-CoA epimerase, EC 5.1.99.1
   (R)-Methylmalonyl-CoA <=> (S)-Methylmalonyl-CoA  (cytosol)
   Genes: k141_288_13

30. Methylmalonyl-CoA mutase, EC 5.4.99.2
   Succinyl-CoA => (R)-Methylmalonyl-CoA  (cytosol)
   Genes: k141_962_21 or (k141_962_20 and k141_962_21)

31. Alcohol dehydrogenase (glycerol), EC 1.1.1.21, 1.1.1.72
   D-Glyceraldehyde + H+ + NADH <=> Glycerol + NAD+  (cytosol)
   Genes: k141_1770_4 or k141_71_2 or k141_857_25

32. Glycerol kinase, EC 2.7.1.30
   ATP + Glycerol => ADP + Glycerol 3-phosphate + H+  (cytosol)
   Genes: k141_1072_16

33. Glycerol-3-phosphate dehydrogenase (NADP), EC 1.1.1.94
   Glycerol 3-phosphate + NADP+ <=> Dihydroxyacetone phosphate + H+ + NADPH  (cytosol)
   Genes: k141_531_24

34. Alkaline phosphatase, EC 3.1.3.1, 3.1.3.2
   Dihydroxyacetone phosphate + H2O => Dihydroxyacetone + Phosphate  (cytosol)
   Genes: k141_594_48

35. Dihydroxyacetone phosphotransferase, EC 2.7.1.121
   Dihydroxyacetone + Phosphoenolpyruvate => Dihydroxyacetone phosphate + Pyruvate  (cytosol)
   Genes: k141_828_52

36. L-fuculose 1-phosphate aldolase, EC 4.1.2.17
   L-Fuculose 1-phosphate <=> Dihydroxyacetone phosphate + L-Lactaldehyde  (cytosol)
   Genes: k141_1192_66

37. Rhamnulose-1-phosphate aldolase, EC 4.1.2.19
   L-Rhamnulose 1-phosphate <=> Dihydroxyacetone phosphate + L-Lactaldehyde  (cytosol)
   Genes: k141_1220_25 or k141_1220_28

38. Tagatose-bisphosphate aldolase, EC 4.1.2.40
   D-Tagatose 1,6-biphosphate <=> Dihydroxyacetone phosphate + Glyceraldehyde 3-phosphate  (cytosol)
   Genes: k141_619_55

39. Lactaldehyde dehydrogenase, EC 1.2.1.22
   H2O + L-Lactaldehyde + NAD+ => 2 H+ + L-Lactate + NADH  (cytosol)
   Genes: k141_1849_30 or k141_1881_38

40. Alcohol dehydrogenase (butanol), EC 1.1.1.-
   Butanol + NAD+ <=> Butanal + H+ + NADH  (cytosol)
   Genes: k141_857_25

41. Aldehyde dehydrogenase (butanal, NAD)
   Butanal + H2O + NAD+ => Butyrate (n-C4:0) + 2 H+ + NADH  (cytosol)
   Genes: k141_1881_38

42. Aldehyde dehydrogenase (phenylacetaldehyde, NAD), EC 1.2.1.39, 1.2.1.5
   H2O + NAD+ + Phenylacetaldehyde <=> 2 H+ + NADH + Phenylacetic acid  (cytosol)
   Genes: k141_1849_30 or k141_1881_38

43. Phenylacetate-CoA ligase, EC 6.2.1.30
   ATP + CoA + Phenylacetic acid => AMP + Phenylacetyl-CoA + Diphosphate  (cytosol)
   Genes: k141_1192_32 or k141_619_52

44. Aldehyde dehydrogenase (propanal, NADP)
   H2O + NADP+ + Propanal => 2 H+ + NADPH + Propionate (n-C3:0)  (cytosol)
   Genes: k141_1252_12

45. Altronate hydrolase, EC 4.2.1.7
   D-Altronate => 2-Dehydro-3-deoxy-D-gluconate + H2O  (cytosol)
   Genes: k141_1661_38

46. 2-dehydro-3-deoxygluconokinase, EC 2.7.1.178, 2.7.1.45
   2-Dehydro-3-deoxy-D-gluconate + ATP => 2-Dehydro-3-deoxy-D-gluconate 6-phosphate + ADP + H+  (cytosol)
   Genes: k141_1661_36

47. L-fucose isomerase, EC 5.3.1.3
   D Arabinose <=> D-Ribulose  (cytosol)
   Genes: k141_968_29

48. L-arabinose isomerase, EC 5.3.1.4, 5.3.1.5
   L-Arabinose <=> L-Ribulose  (cytosol)
   Genes: k141_1192_65

49. L-ribulokinase (L-ribulose), EC 2.7.1.16
   ATP + L-Ribulose => ADP + H+ + L-Ribulose 5-phosphate  (cytosol)
   Genes: k141_1192_64 or k141_14_118

50. L-ribulose-phosphate 4-epimerase, EC 5.1.3.4
   L-Ribulose 5-phosphate <=> D-Xylulose 5-phosphate  (cytosol)
   Genes: k141_1192_66 or k141_1357_55

51. 3,5-cyclic-nucleotide phosphodiesterase
   Cyclic diguanosine monophosphate + H2O => 5-Phosphoguanylyl(3->5)guanosine + H+  (cytosol)
   Genes: k141_14_120 or k141_14_150 or k141_2017_20 or k141_559_25

52. 2,4-dihydroxyhept-2-ene-1,7-dioic acid aldolase, EC 4.1.2.52
   2,4-Dihydroxyhept-2-enedioate => Pyruvate + Succinic semialdehyde  (cytosol)

53. 2,5-diketo-D-gluconate reductase
   2,5-diketo-D-gluconate + H+ + NADPH => 2-Dehydro-L-gulonate + NADP+  (cytosol)
   Genes: k141_1220_7

54. 2-Dehydro-L-gulonate reductase to gluconate (NADH)
   2-Dehydro-L-gulonate + H+ + NADH => D-Gluconate + NAD+  (cytosol)
   Genes: k141_14_69

55. 2-Dehydro-L-gulonate reductase to gluconate (NADPH)
   2-Dehydro-L-gulonate + H+ + NADPH => D-Gluconate + NADP+  (cytosol)
   Genes: k141_14_69

56. 2-dehydro-L-gulonate reductase (NADH)
   2-Dehydro-L-gulonate + H+ + NADH => L-Idonate + NAD+  (cytosol)
   Genes: k141_14_69

57. 2-dehydro-L-gulonate reductase (NADPH)
   2-Dehydro-L-gulonate + H+ + NADPH => L-Idonate + NADP+  (cytosol)
   Genes: k141_14_69

58. 2,5-diketo-D-gluconate reductase (NADH)
   2,5-diketo-D-gluconate + H+ + NADH => 5-Dehydro-D-gluconate + NAD+  (cytosol)
   Genes: k141_14_69

59. 2,5-diketo-D-gluconate reductase (NADPH), EC 1.1.1.215
   2,5-diketo-D-gluconate + H+ + NADPH => 5-Dehydro-D-gluconate + NADP+  (cytosol)
   Genes: k141_14_69

60. Deoxyribokinase, EC 2.7.1.15
   ATP + Deoxyribose => 2-Deoxy-D-ribose 5-phosphate + ADP + H+  (cytosol)
   Genes: k141_619_49

61. Deoxyribose-phosphate aldolase, EC 4.1.2.4
   2-Deoxy-D-ribose 5-phosphate => Acetaldehyde + Glyceraldehyde 3-phosphate  (cytosol)
   Genes: k141_2132_109 or k141_658_3

62. Aldehyde dehydrogenase (acetaldehyde, NAD), EC 1.2.1.3, 1.2.1.5
   Acetaldehyde + H2O + NAD+ => Acetate + 2 H+ + NADH  (cytosol)
   Genes: k141_1849_30 or k141_1881_38

63. Aldehyde dehydrogenase (acetaldehyde, NADP), EC 1.2.1.-, 1.2.1.4, 1.2.1.5
   Acetaldehyde + H2O + NADP+ => Acetate + 2 H+ + NADPH  (cytosol)
   Genes: k141_1252_12 or k141_1849_30 or k141_288_7

64. D(-)-tartrate dehydratase, EC 4.2.1.81
   D-tartrate => H2O + Oxaloacetate  (cytosol)
   Genes: k141_924_69

65. D-xylonate dehydratase
   D-Xylonate <=> 2-dehydro-3-deoxy-D-arabinonate + H2O  (cytosol)
   Genes: k141_559_56

66. D-fructose 1-phosphate phosphatase
   D-Fructose 1-phosphate + H2O => D-Fructose + Phosphate  (cytosol)
   Genes: k141_502_5

67. L-fucose isomerase, EC 5.3.1.3
   L-Fucose <=> L-fuculose  (cytosol)
   Genes: k141_968_29

68. L-fuculokinase, EC 2.7.1.51
   ATP + L-fuculose => ADP + L-Fuculose 1-phosphate + H+  (cytosol)

69. Beta-fructofuranosidase, EC 3.2.1.26
   H2O + Sucrose 6-phosphate => D-Fructose + D-Glucose 6-phosphate  (cytosol)

70. Phosphoglucomutase, EC 5.4.2.2, 5.4.2.5, 5.4.2.8
   D-Glucose 1-phosphate <=> D-Glucose 6-phosphate  (cytosol)
   Genes: k141_1357_59 or k141_1848_28 or k141_531_26 or k141_661_31 or k141_968_31

71. Alpha,alpha-trehalose-phosphate synthase (UDP-forming), EC 2.4.1.15
   D-Glucose 6-phosphate + UDPglucose => H+ + Alpha,alpha'-Trehalose 6-phosphate + UDP  (cytosol)
   Genes: k141_2017_9

72. Trehalose-6-phosphate hydrolase, EC 3.2.1.122, 3.2.1.93
   H2O + Alpha,alpha'-Trehalose 6-phosphate => D-Glucose 6-phosphate + D-Glucose  (cytosol)
   Genes: k141_968_37 or k141_968_45

73. Trehalose-phosphatase, EC 3.1.3.12
   H2O + Alpha,alpha'-Trehalose 6-phosphate => Phosphate + Trehalose  (cytosol)
   Genes: k141_2017_9 or k141_866_59

74. Maltose trehalose isomerase, EC 5.4.99.16
   Trehalose <=> Maltose  (cytosol)
   Genes: k141_968_37

75. Amylomaltase (maltotriose), EC 2.4.1.25
   Maltose + Maltotriose => D-Glucose + Maltotetraose  (cytosol)
   Genes: k141_877_2

76. Amylomaltase (maltotetraose), EC 2.4.1.25
   Maltose + Maltotetraose => D-Glucose + Maltopentaose  (cytosol)
   Genes: k141_877_2

77. Amylomaltase (maltopentaose), EC 2.4.1.25
   Maltose + Maltopentaose => D-Glucose + Maltohexaose  (cytosol)
   Genes: k141_877_2

78. Amylomaltase (maltohexaose), EC 2.4.1.25
   Maltose + Maltohexaose => D-Glucose + Maltoheptaose  (cytosol)
   Genes: k141_877_2

79. Maltodextrin glucosidase (maltoheptaose), EC 3.2.1.20
   H2O + Maltoheptaose => D-Glucose + Maltohexaose  (cytosol)
   Genes: k141_968_37 or k141_968_45

80. Maltodextrin glucosidase (maltohexaose), EC 3.2.1.20
   H2O + Maltohexaose => D-Glucose + Maltopentaose  (cytosol)
   Genes: k141_968_37 or k141_968_45

81. Maltodextrin glucosidase (maltopentaose), EC 3.2.1.20, 3.2.1.74
   H2O + Maltopentaose => D-Glucose + Maltotetraose  (cytosol)
   Genes: k141_968_37 or k141_968_45

82. Maltodextrin glucosidase (maltotetraose)
   H2O + Maltotetraose => D-Glucose + Maltotriose  (cytosol)
   Genes: k141_968_37 or k141_968_45

83. Maltodextrin glucosidase (maltotriose), EC 3.2.1.20
   H2O + Maltotriose => D-Glucose + Maltose  (cytosol)
   Genes: k141_71_13 or k141_968_37 or k141_968_45

84. Maltodextrin phosphorylase (maltopentaose), EC 2.4.1.1
   Maltopentaose + Phosphate <=> D-Glucose 1-phosphate + Maltotetraose  (cytosol)
   Genes: k141_1305_10

85. Maltodextrin phosphorylase (maltohexaose), EC 2.4.1.1
   Maltohexaose + Phosphate <=> D-Glucose 1-phosphate + Maltopentaose  (cytosol)
   Genes: k141_1305_10

86. Maltodextrin phosphorylase (maltoheptaose), EC 2.4.1.1
   Maltoheptaose + Phosphate <=> D-Glucose 1-phosphate + Maltohexaose  (cytosol)
   Genes: k141_1305_10

87. UDPglucose--hexose-1-phosphate uridylyltransferase, EC 2.7.7.12
   Alpha-D-Galactose 1-phosphate + UDPglucose <=> D-Glucose 1-phosphate + UDPgalactose  (cytosol)

88. UDPglucose 4-epimerase, EC 5.1.3.2
   UDPglucose <=> UDPgalactose  (cytosol)
   Genes: k141_14_151 or k141_14_43 or k141_411_51 or k141_594_36

89. Maltooligosyltrehalose synthase (maltohexaose)
   Maltohexaose => Maltotetraosyltrehalose  (cytosol)
   Genes: k141_968_37

90. Maltooligosyltrehalose trehalohydrolase (maltotetraosyltrehalose)
   H2O + Maltotetraosyltrehalose => Maltotetraose + Trehalose  (cytosol)
   Genes: k141_1661_60

91. Maltooligosyltrehalose synthase (maltotetraose)
   Maltotetraose => Maltosyltrehalose  (cytosol)
   Genes: k141_968_37

92. Maltooligosyltrehalose trehalohydrolase (maltosyltrehalose)
   H2O + Maltosyltrehalose => Maltose + Trehalose  (cytosol)
   Genes: k141_1661_60

93. Maltooligosyltrehalose synthase (maltopentaose)
   Maltopentaose => Maltotriosyltrehalose  (cytosol)
   Genes: k141_968_37

94. Maltooligosyltrehalose trehalohydrolase (maltotriosyltrehalose)
   H2O + Maltotriosyltrehalose => Maltotriose + Trehalose  (cytosol)
   Genes: k141_1661_60

95. Maltooligosyltrehalose synthase (maltoheptaose)
   Maltoheptaose => Maltopentaosyltrehalose  (cytosol)
   Genes: k141_968_37

96. Maltooligosyltrehalose trehalohydrolase (maltopentaosyltrehalose)
   H2O + Maltopentaosyltrehalose => Maltopentaose + Trehalose  (cytosol)
   Genes: k141_1661_60

97. Fructose-1-phosphate kinase, EC 2.7.1.56
   ATP + D-Fructose 1-phosphate => ADP + D-Fructose 1,6-bisphosphate + H+  (cytosol)
   Genes: k141_619_49

98. Galactarate dehydratase, EC 4.2.1.42
   D-Galactarate => 5-Dehydro-4-deoxy-D-glucarate + H2O  (cytosol)
   Genes: k141_1661_38

99. 5-dehydro-4-deoxyglucarate aldolase, EC 4.1.2.20
   5-Dehydro-4-deoxy-D-glucarate => 2-Hydroxy-3-oxopropanoate + Pyruvate  (cytosol)

100. Hydroxypyruvate isomerase, EC 5.3.1.22
   Hydroxypyruvate <=> 2-Hydroxy-3-oxopropanoate  (cytosol)

101. Aldose-1-epimerase, EC 5.1.3.3
   Beta D-Galactose => D-Galactose  (periplasm)
   Genes: k141_1220_82

102. A-galactosidase (melibiose), EC 3.2.1.22
   H2O + Melibiose => D-Galactose + D-Glucose  (cytosol)
   Genes: k141_1220_75 or k141_968_45

103. Galactokinase, EC 2.7.1.6
   ATP + D-Galactose <=> ADP + Alpha-D-Galactose 1-phosphate + H+  (cytosol)
   Genes: k141_1192_70

104. Gamma-glutamyl-gamma-aminobutyric acid hydrolase, EC 3.5.1.94
   Gamma-glutamyl-gamma aminobutyric acid + H2O => 4-Aminobutanoate + L-Glutamate  (cytosol)
   Genes: k141_1903_17 or k141_828_53

105. Gamma glutamyl putrescine synthase, EC 6.3.1.11
   ATP + L-Glutamate + Putrescine => ADP + Gamma-glutamyl-putrescine + H+ + Phosphate  (cytosol)

106. Gamma glutamyl putrescine oxidase
   Gamma-glutamyl-putrescine + H2O + O2 => Gamma-glutamyl-gamma-butyraldehyde + Hydrogen peroxide + Ammonium  (cytosol)

107. Galactitol-1-phosphate dehydrogenase, EC 1.1.1.251
   Galactitol 1-phosphate + NAD+ <=> H+ + NADH + D-Tagatose 6-phosphate  (cytosol)
   Genes: k141_71_2

108. Phosphofructokinase, EC 2.7.1.11, 2.7.1.144, 2.7.1.56
   ATP + D-Tagatose 6-phosphate => ADP + H+ + D-Tagatose 1,6-biphosphate  (cytosol)
   Genes: k141_2010_14 or k141_661_71

109. Glucuronate isomerase (D-galacturonate), EC 5.3.1.12
   D-Galacturonate <=> D-Tagaturonate  (cytosol)
   Genes: k141_1661_18

110. Tagaturonate reductase, EC 1.1.1.58
   D-Altronate + NAD+ <=> H+ + NADH + D-Tagaturonate  (cytosol)
   Genes: k141_1661_17

111. Hydroxypyruvate reductase (NADH), EC 1.1.1.26, 1.1.1.29, 1.1.1.81
   H+ + Hydroxypyruvate + NADH => (R)-Glycerate + NAD+  (cytosol)
   Genes: k141_14_69 or k141_288_20 or k141_502_11 or k141_624_36

112. Hydroxypyruvate reductase (NADPH), EC 1.1.1.79, 1.1.1.81
   H+ + Hydroxypyruvate + NADPH => (R)-Glycerate + NADP+  (cytosol)
   Genes: k141_14_69

113. B-galactosidase, EC 3.2.1.108, 3.2.1.23
   H2O + Lactose => D-Galactose + D-Glucose  (cytosol)
   Genes: k141_1220_80 or k141_1252_34 or k141_962_12 or k141_968_21

114. B-galactosidase, EC 3.2.1.108, 3.2.1.23
   H2O + Lactose => D-Galactose + D-Glucose  (periplasm)
   Genes: k141_1220_80

115. Lyxose isomerase, EC 5.3.1.-
   L-Lyxose => L-Xylulose  (cytosol)
   Genes: k141_1220_26

116. L-xylulokinase, EC 2.7.1.53
   ATP + L-Xylulose => ADP + H+ + L-Xylulose 5-phosphate  (cytosol)

117. L-xylulose 5-phosphate 3-epimerase, EC 5.-.-.-, 5.1.3.22
   L-Xylulose 5-phosphate => L-Ribulose 5-phosphate  (cytosol)

118. Malate decarboxylating oxidoreductase (decarboxylating), EC 1.1.1.83
   D-Malate + NAD+ => CO2 + NADH + Pyruvate  (cytosol)
   Genes: k141_860_20

119. Mannonate oxidoreductase, EC 1.1.1.57
   D-Mannonate + NAD+ <=> D-Fructuronate + H+ + NADH  (cytosol)

120. Glucuronate isomerase (D-glucuronate), EC 5.3.1.12
   D-Glucuronate <=> D-Fructuronate  (cytosol)
   Genes: k141_1661_18

121. 1-O-Methyl-Beta-D-glucuronidase
   H2O + 1-O-methyl-Beta-D-glucuronate => D-Glucuronate + Methanol  (cytosol)
   Genes: k141_914_14

122. Alcohol dehydrogenase (methanol), EC 1.1.1.244
   Methanol + NAD+ <=> Formaldehyde + H+ + NADH  (cytosol)
   Genes: k141_1770_4

123. D-mannonate hydrolyase, EC 4.2.1.8
   D-Mannonate => 2-Dehydro-3-deoxy-D-gluconate + H2O  (cytosol)
   Genes: k141_1661_59 or k141_857_15

124. 2-Oxobutanoate formate lyase, EC 2.3.1.54
   2-Oxobutanoate + CoA => Formate + Propanoyl-CoA  (cytosol)
   Genes: k141_1259_118 or k141_721_24 or (k141_1259_117 and k141_1259_118) or (k141_721_24 and k141_721_25)

125. Phosphoglycolate phosphatase, EC 3.1.3.18
   2-Phosphoglycolate + H2O => Glycolate + Phosphate  (cytosol)
   Genes: k141_1259_51 or k141_1849_3 or k141_661_31

126. Phosphomannomutase, EC 5.4.2.8
   D-Mannose 1-phosphate <=> D-Mannose 6-phosphate  (cytosol)
   Genes: k141_1357_59 or k141_1795_87 or k141_1848_28

127. Mannose 6-phosphate phosphatase
   H2O + D-Mannose 6-phosphate => D-Mannose + Phosphate  (cytosol)
   Genes: k141_502_5

128. Phosphopentomutase, EC 5.4.2.2, 5.4.2.7
   Alpha-D-Ribose 1-phosphate <=> Alpha-D-Ribose 5-phosphate  (cytosol)
   Genes: k141_1357_59 or k141_1848_28

129. Ribose 5-phosphate phosphatase
   H2O + Alpha-D-Ribose 5-phosphate => Phosphate + D-Ribose  (cytosol)
   Genes: k141_502_5

130. Ribokinase, EC 2.7.1.15
   ATP + D-Ribose => ADP + H+ + Alpha-D-Ribose 5-phosphate  (cytosol)
   Genes: k141_559_3 or k141_619_49

131. L-rhamnose isomerase, EC 5.3.1.14
   L-Rhamnose <=> L-Rhamnulose  (cytosol)
   Genes: k141_1220_26

132. Rhamnulokinase, EC 2.7.1.5
   ATP + L-Rhamnulose => ADP + H+ + L-Rhamnulose 1-phosphate  (cytosol)
   Genes: k141_1220_25

133. Sucrose hydrolyzing enzyme, EC 2.4.1.10, 2.4.1.4, 2.4.1.9, 3.2.1.10, 3.2.1.20, 3.2.1.26, 3.2.1.48
   H2O + Sucrose => D-Fructose + D-Glucose  (cytosol)
   Genes: k141_968_37

134. Acyl-CoA dehydrogenase (pentanoyl-CoA)
   FAD + Pentanoyl-CoA <=> FADH2 + Pent-2-enoyl-CoA  (cytosol)
   Genes: k141_962_35

135. Xylose isomerase, EC 5.3.1.5
   D-Xylose <=> D-Xylulose  (cytosol)
   Genes: k141_14_117

136. Xylulokinase, EC 2.7.1.17
   ATP + D-Xylulose => ADP + H+ + D-Xylulose 5-phosphate  (cytosol)
   Genes: k141_1192_64 or k141_14_118

Genes: k141_503_2, k141_1252_12, k141_14_69, k141_2132_9, k141_968_37, k141_1220_3, k141_559_23, k141_912_7, k141_1357_48, k141_912_28, k141_1770_4, k141_71_2, k141_857_25, k141_1849_30, k141_1881_38, k141_288_7, k141_594_48, k141_1661_38, k141_877_2, k141_968_29, k141_1192_65, k141_14_120, k141_14_150, k141_2017_20, k141_559_25, k141_1661_36, k141_828_52, k141_1220_7, k141_619_49, k141_2132_109, k141_658_3, k141_924_69, k141_559_56, k141_502_5, k141_1192_66, k141_531_24, k141_912_10, k141_1192_70, k141_1220_82, k141_1220_75, k141_968_45, k141_1903_17, k141_828_53, k141_1072_16, k141_1661_18, k141_912_6, k141_288_20, k141_502_11, k141_624_36, k141_1220_80, k141_1252_34, k141_962_12, k141_968_21, k141_1220_26, k141_860_20, k141_1279_2, k141_1795_87, k141_1982_37, k141_911_39, k141_661_45, k141_914_14, k141_661_47, k141_71_13, k141_1305_10, k141_288_12, k141_288_13, k141_962_21, k141_962_20, k141_1661_59, k141_857_15, k141_1661_60, k141_1259_118, k141_721_24, k141_1259_117, k141_721_25, k141_2132_62, k141_1192_32, k141_619_52, k141_2010_14, k141_661_71, k141_1259_51, k141_1849_3, k141_661_31, k141_1357_59, k141_1848_28, k141_531_26, k141_968_31, k141_866_59, k141_624_24, k141_866_58, k141_559_3, k141_1192_64, k141_14_118, k141_1357_55, k141_1220_25, k141_1220_28, k141_1661_17, k141_619_55, k141_2017_9, k141_14_151, k141_14_43, k141_411_51, k141_594_36, k141_962_35, k141_14_117